One subsystem of Lactobacillus plantarum strain CRL 1506 (Tjmoutinho/Lactobacillus), a genome-scale metabolic model of Lactiplantibacillus plantarum: 8 reactions and 9 genes.
The model file names no subsystems; reactions are grouped by the subsystem or pathway that their identifiers have in BiGG, VMH, KEGG or MetaCyc, so a group may be only a fragment of its pathway.

1. Nicotinamide amidohydrolase, EC 3.5.1.19, 3.5.1.4
   H2O + Nicotinamide → NH3 + Niacin  (cytosol)
   Genes: 1590_._167_._peg_._2460

2. Nicotinate D-ribonucleotide:diphosphate phosphoribosyltransferase, EC 2.4.2.11
   PPi + Nicotinate ribonucleotide ⇌ PRPP + Niacin  (cytosol)
   Genes: 1590_._167_._peg_._188 or 1590_._167_._peg_._2590

3. Nicotinate-nucleotide:pyrophosphate phosphoribosyltransferase (carboxylating), EC 2.4.2.19
   H+ + PRPP + Quinolinate → CO2 + PPi + Nicotinate ribonucleotide  (cytosol)
   Genes: 1590_._167_._peg_._3024

4. ATP:nicotinamide-nucleotide adenylyltransferase, EC 2.7.7.1, 2.7.7.18
   ATP + Nicotinate ribonucleotide ⇌ PPi + Deamido-NAD  (cytosol)
   Genes: 1590_._167_._peg_._2875 or 1590_._167_._peg_._2875

5. deamido-NAD+:ammonia ligase (AMP-forming), EC 6.3.1.5, 6.3.5.1
   ATP + NH3 + Deamido-NAD → NAD + PPi + AMP + 2 H+  (cytosol)
   Genes: 1590_._167_._peg_._189

6. ATP:N-ribosylnicotinamide 5'-phosphotransferase, EC 2.7.1.22
   ATP + N-Ribosylnicotinamide ⇌ ADP + H+ + Nicotinamide ribonucleotide  (cytosol)
   Genes: 1590_._167_._peg_._254 or 1590_._167_._peg_._605

7. ATP:nicotinamide-nucleotide adenylyltransferase, EC 2.7.7.1, 2.7.7.18
   ATP + Nicotinamide ribonucleotide ⇌ NAD + PPi  (cytosol)
   Genes: 1590_._167_._peg_._2875

8. ATP:NAD+ 2'-phosphotransferase, EC 2.7.1.23
   ATP + NAD ⇌ NADP + ADP + H+  (cytosol)
   Genes: 1590_._167_._peg_._639

Genes: 1590_._167_._peg_._3024, 1590_._167_._peg_._2460, 1590_._167_._peg_._2875, 1590_._167_._peg_._188, 1590_._167_._peg_._2590, 1590_._167_._peg_._254, 1590_._167_._peg_._605, 1590_._167_._peg_._639, 1590_._167_._peg_._189

Subsystem: Nicotinate and nicotinamide metabolism